One subsystem of AGORA2 Bacillus cereus ATCC 4342, a genome-scale metabolic model of Bacillus cereus ATCC 4342, version 2.01: 17 reactions and 31 genes.

- 5-amino-1-(5-phospho-D-ribosyl)imidazole-4-carboxylate + H+ -> 5-amino-1-(5-phospho-D-ribosyl)imidazole + CO2 in the cytosol. 5aizc decarboxylase (EC 4.1.1.21), encoded by (BF35_RS12025 and BF35_RS12020) or BF35_RS12020 or BF35_RS12025. MetaNetX MNXR81638.
- 5-Hydroxyisourate + H2O <-> 5-Hydroxy-2-oxo-4-ureido-2,5-dihydro-1H-imidazole-5-carboxylate + H+ in the cytosol. 5-Hydroxyisourate amidohydrolase, encoded by BF35_RS21775 or WP_000139953.1 or WP_001108374.1.
- Adenosine + H2O -> Adenine + D-ribose in the cytosol. adenosine hydrolase (EC 3.2.2.8), encoded by BF35_RS26745 or BF35_RS15480 or WP_001125029.1 or WP_001223674.1 or BF35_RS02115 or BF35_RS23500. MetaNetX MNXR68287.
- 2-deoxyadenosine + phosphate <-> 2-Deoxy-D-ribose 1-phosphate + Adenine in the cytosol. Purine-Nucleoside Phosphorylase (Deoxyadenosine) (EC 2.4.2.1), encoded by (BF35_RS16290 or BF35_RS06345 or BF35_RS20740) or (WP_001078446.1 or WP_000110703.1). Rhea 27745; KEGG R02557; MetaNetX MNXR103344.
- Deoxyguanosine + phosphate <-> 2-Deoxy-D-ribose 1-phosphate + Guanine in the cytosol. Purine-Nucleoside Phosphorylase (Deoxyguanosine) (EC 2.4.2.1, 2.4.2.4), encoded by (BF35_RS20740 or BF35_RS06345 or BF35_RS16290) or (WP_001078446.1 or WP_000110703.1). Rhea 27741; KEGG R01969; MetaNetX MNXR103346.
- Deoxyinosine + phosphate <-> 2-Deoxy-D-ribose 1-phosphate + Hypoxanthine in the cytosol. Purine-Nucleoside Phosphorylase (Deoxyinosine) (EC 2.4.2.1, 2.4.2.4), encoded by (BF35_RS16290 or BF35_RS06345 or BF35_RS20740) or (WP_001078446.1 or WP_000110703.1). Rhea 27753; KEGG R02748; MetaNetX MNXR103348.
- Inosine + phosphate <-> Hypoxanthine + alpha-D-Ribose 1-phosphate in the cytosol. Purine-Nucleoside Phosphorylase (Inosine) (EC 2.4.2.1, 2.4.2.15), encoded by (BF35_RS06345 or BF35_RS20740 or BF35_RS16290) or (WP_000110703.1 or WP_001078446.1) or WP_001092206.1. Rhea 27649; KEGG R01863; MetaNetX MNXR103347.
- Nebularine + phosphate <-> Purine + alpha-D-Ribose 1-phosphate in the cytosol. Purine nucleoside:orthophosphate ribosyltransferase, encoded by WP_001078446.1 or WP_000110703.1.
- Guanosine + phosphate <-> Guanine + alpha-D-Ribose 1-phosphate in the cytosol. Purine-Nucleoside Phosphorylase (Guanosine) (EC 2.4.2.1, 2.4.2.15), encoded by (BF35_RS06345 or BF35_RS20740 or BF35_RS16290) or (WP_000110703.1 or WP_001078446.1) or WP_001092206.1. Rhea 13236; KEGG R02147; MetaNetX MNXR103345.
- phosphate + Urate-3-ribonucleoside <-> alpha-D-Ribose 1-phosphate + Urate in the cytosol. Urate-3-ribonucleoside:orthophosphate D-ribosyltransferase, encoded by WP_001243082.1 or BF35_RS04460 or WP_029440896.1 or BF35_RS20745.
- allantoate + H2O <-> (-)-Ureidoglycolate + Urea in the cytosol. Allantoate amidinohydrolase (EC 3.5.3.4), encoded by WP_000399830.1. MetaNetX MNXR665.
- H2O + Ureidoglycine <-> Ammonium + (-)-Ureidoglycolate in the cytosol. Ureidoglycine aminohydrolase (EC 3.5.3.26), encoded by WP_000724913.1. MetaNetX MNXR84385.
- H2O + IMP -> Inosine + phosphate in the cytosol. 5-Nucleotidase (IMP) (EC 3.1.3.5, 3.1.3.99), encoded by BF35_RS25505 or BF35_RS20670. Rhea 27721; KEGG R01126; MetaNetX MNXR102030.
- 5-Ureido-4-imidazole carboxylate + H2O + 2 H+ <-> 4-Amino-5-imidazolecarboxylic acid + CO2 + Ammonium in the cytosol. 5-Ureido-4-imidazole carboxylate hydrolase, encoded by WP_000724913.1.
- 5-Phospho-alpha-D-ribose 1-diphosphate + Xanthine -> Diphosphate + Xanthosine 5-phosphate in the cytosol. xanthine phosphoribosyltransferase (EC 2.4.2.22, 2.4.2.8), encoded by 526977.3.1148.peg. KEGG R02142; MetaNetX MNXR105243.
- Diphosphate + Xanthosine 5-phosphate <-> 5-Phospho-alpha-D-ribose 1-diphosphate + Xanthine in the cytosol. Xanthine phosphoribosyltransferase, reversible (EC 2.4.2.22, 2.4.2.8), encoded by (BF35_RS13355 or BF35_RS16880) or (BF35_RS05835 or WP_000866494.1). MetaNetX MNXR70076.
- H2O + O2 + Xanthine -> Hydrogen peroxide + Urate in the cytosol. Xanthine:Oxygen Oxidoreductase (EC 1.17.3.2), encoded by WP_000941748.1. MetaNetX MNXR5352.

Genes: BF35_RS12025, BF35_RS12020, BF35_RS21775, WP_000139953.1, WP_001108374.1, BF35_RS26745, BF35_RS15480, WP_001125029.1, WP_001223674.1, BF35_RS02115, BF35_RS23500, WP_000399830.1, BF35_RS25505, BF35_RS20670, WP_001078446.1, WP_000110703.1, BF35_RS16290, BF35_RS06345, BF35_RS20740, WP_001092206.1, WP_000724913.1, WP_001243082.1, BF35_RS04460, WP_029440896.1, BF35_RS20745, 526977.3.1148.peg, BF35_RS13355, BF35_RS16880, BF35_RS05835, WP_000866494.1, WP_000941748.1

Subsystem: Purine catabolism